Valine, leucine and isoleucine degradation in Bifidobacterium longum subsp. longum (strain ATCC 15707 / DSM 20219 / JCM 1217 / NCTC 11818 / E194b)
Subsystem of Path2Models BMID000000140816, a genome-scale metabolic model of Bifidobacterium longum subsp. longum (strain ATCC 15707 / DSM 20219 / JCM 1217 / NCTC 11818 / E194b). It holds 11 reactions and 4 genes.
The model assigns no subsystems; reactions are grouped by the KEGG pathway of their KEGG reaction, so a group may be only a fragment of its pathway. Arrows are two-way because the pipeline did not curate directions.

- H2O + L-isoleucine zwitterion + dioxygen <-> NH4(+) + hydrogen peroxide + (S)-3-methyl-2-oxovalerate in the intracellular. L-Isoleucine:oxygen oxidoreductase (deaminating) (EC 1.4.3.2), encoded by BLLJ_RS03960.
- 2-oxoglutarate + L-isoleucine zwitterion <-> (S)-3-methyl-2-oxovalerate + L-glutamate in the intracellular. L-Isoleucine:2-oxoglutarate aminotransferase (EC 2.6.1.42, 2.6.1.67), encoded by BLLJ_RS03960.
- 2 H(+) + (S)-3-methyl-2-oxovalerate + Thiamine diphosphate <-> CO(2) + 2-Methyl-1-hydroxybutyl-TPP in the intracellular. R07603 (EC 1.2.4.4), encoded by BLLJ_RS02805.
- H(+) + [Dihydrolipoyllysine-residue (2-methylpropanoyl)transferase] S-(2-methylbutanoyl)dihydrolipoyllysine + Thiamine diphosphate <-> 2-Methyl-1-hydroxybutyl-TPP + Enzyme N6-(lipoyl)lysine in the intracellular. R07604 (EC 1.2.4.4), encoded by BLLJ_RS02805.
- H(+) + NADH(2-) + Enzyme N6-(lipoyl)lysine <-> dihydrolipoylprotein + NAD(+) in the intracellular. enzyme N6-(dihydrolipoyl)lysine:NAD+ oxidoreductase (EC 1.8.1.4), encoded by BLLJ_RS02805.
- dihydrolipoylprotein + 2-methylbutanoyl-CoA <-> CoA + [Dihydrolipoyllysine-residue (2-methylpropanoyl)transferase] S-(2-methylbutanoyl)dihydrolipoyllysine in the intracellular. (S)-2-methylbutanoyl-CoA:enzyme N6-(dihydrolipoyl)lysine S-(2-methylbutanoyl)transferase (EC 2.3.1.168), encoded by BLLJ_RS02805.
- H2O + NAD(+) + (S)-methylmalonate semialdehyde <-> 2 H(+) + NADH(2-) + methylmalonate(2-) in the intracellular. (S)-Methylmalonate semialdehyde:NAD+ oxidoreductase (EC 1.2.1.3), encoded by BLLJ_RS02495.
- H(+) + NADH(2-) + NH4(+) + 4-methyl-2-oxopentanoate <-> L-leucine zwitterion + H2O + NAD(+) in the intracellular. L-leucine:NAD+ oxidoreductase (deaminating) (EC 1.4.1.9), encoded by BLLJ_RS03960.
- 4-methyl-2-oxopentanoate + L-glutamate <-> L-leucine zwitterion + 2-oxoglutarate in the intracellular. L-Leucine:2-oxoglutarate aminotransferase (EC 2.6.1.42, 2.6.1.6, 2.6.1.67), encoded by BLLJ_RS03960.
- 3-methyl-2-oxobutanoate + L-glutamate <-> L-valine zwitterion + 2-oxoglutarate in the intracellular. L-Valine:2-oxoglutarate aminotransferase (EC 2.6.1.42, 2.6.1.6), encoded by BLLJ_RS03960 or BLLJ_RS05680.
- H(+) + NADH(2-) + NH4(+) + 3-methyl-2-oxobutanoate <-> L-valine zwitterion + H2O + NAD(+) in the intracellular. L-Valine:NAD+ oxidoreductase(deaminating) (EC 1.4.1.23, 1.4.1.9), encoded by BLLJ_RS03960 or BLLJ_RS05680.